One subsystem of pxh2_transposed_filled_constrained (YahyaFarooqi/AntiGEM), a genome-scale metabolic model of Bacillus subtilis subsp. subtilis str. 168: 4 reactions and 6 genes.
The model file names no subsystems; reactions are grouped by the subsystem or pathway that their identifiers have in BiGG, VMH, KEGG or MetaCyc, so a group may be only a fragment of its pathway.

1. Alanine racemase, EC 5.1.1.1
   L-Alanine -> D-Alanine  (cytosol)
   Genes: alrA [BSU04640]

2. L-alanine transaminase, EC 2.6.1.2
   L-Glutamate + Pyruvate -> 2-Oxoglutarate + L-Alanine  (cytosol)
   Genes: yugH [BSU31400]

3. Asparagine synthase (glutamine-hydrolysing), EC 6.3.5.4
   L-Aspartate + ATP + L-Glutamine + H2O -> AMP + L-Asparagine + L-Glutamate + H+ + Diphosphate  (cytosol)
   Genes: asnB [BSU30540] or asnO [BSU10790] or asnH [BSU39920]

4. Aspartate transaminase, EC 2.6.1.1
   L-Glutamate + Oxaloacetate -> 2-Oxoglutarate + L-Aspartate  (cytosol)
   Genes: aspB [BSU22370]

Genes: alrA, yugH, asnB, asnO, asnH, aspB

Subsystem: Alanine and Aspartate Metabolism